# Tryptophan metabolism - Variovorax paradoxus EPS
KEGG pathway vpe00380
Organism: Variovorax paradoxus EPS (Prokaryotes > Bacteria > Betaproteobacteria > Variovorax)
Derived from the reference map by orthology, which does not show that the pathway is active here.
Class: Metabolism > Amino acid metabolism

Reactions
L-Tryptophan => L-Formylkynurenine. L-Tryptophan + Oxygen <=> L-Formylkynurenine (R00678, EC 1.13.11.11). Catalysed by tryptophan 2,3-dioxygenase: Varpa_1601.
L-Formylkynurenine => L-Kynurenine. L-Formylkynurenine + H2O <=> Formate + L-Kynurenine (R01959, EC 3.5.1.9). Catalysed by arylformamidase: Varpa_1674; arylformamidase: Varpa_1604.
3-Hydroxy-L-kynurenine => 3-Hydroxyanthranilate. 3-Hydroxy-L-kynurenine + H2O <=> 3-Hydroxyanthranilate + L-Alanine (R02668, EC 3.7.1.3). Catalysed by kynureninase: Varpa_1603.
3-Hydroxyanthranilate => Cinnavalininate. 2 3-Hydroxyanthranilate + 4 Oxygen <=> Cinnavalininate + 2 Superoxide + 2 Hydrogen peroxide + 2 H+ (R02670, EC 1.11.1.21, 1.11.1.6). Catalysed by catalase: Varpa_0535, Varpa_3022; catalase-peroxidase: Varpa_4634.
Indole-3-acetaldehyde => Indole-3-acetate. Indole-3-acetaldehyde + NAD+ + H2O <=> Indole-3-acetate + NADH + H+ (R02678, EC 1.2.1.3). Catalysed by aldehyde dehydrogenase (NAD+): Varpa_2524, Varpa_1084, Varpa_4339, Varpa_0617.
(Indol-3-yl)acetamide => Indole-3-acetate. (Indol-3-yl)acetamide + H2O <=> Indole-3-acetate + Ammonia (R03096, EC 3.5.1.4, 3.5.1.-). Catalysed by amidase: Varpa_0889, Varpa_0141, Varpa_0849, Varpa_2394, Varpa_4952; indoleacetamide hydrolase: Varpa_5369.
3-Indoleacetonitrile => Indole-3-acetate. 3-Indoleacetonitrile + 2 H2O <=> Indole-3-acetate + Ammonia (R03093, EC 3.5.5.1). Catalysed by nitrilase: Varpa_0597, Varpa_3385.
3-Indoleacetonitrile => (Indol-3-yl)acetamide. (Indol-3-yl)acetamide <=> 3-Indoleacetonitrile + H2O (R04020, EC 4.2.1.84). Catalysed by nitrile hydratase subunit alpha: Varpa_1815; nitrile hydratase subunit beta: Varpa_1816.
L-Formylkynurenine => Formylanthranilate. L-Formylkynurenine + H2O <=> Formylanthranilate + L-Alanine (R03936, EC 3.7.1.3). Catalysed by kynureninase: Varpa_1603.
Formylanthranilate => Anthranilate. Formylanthranilate + H2O <=> Formate + Anthranilate (R00988, EC 3.5.1.9). Catalysed by arylformamidase: Varpa_1674; arylformamidase: Varpa_1604.
L-Kynurenine => Anthranilate. L-Kynurenine + H2O <=> Anthranilate + L-Alanine (R00987, EC 3.7.1.3). Catalysed by kynureninase: Varpa_1603.
2-Oxoadipate => Glutaryl-CoA. 2-Oxoadipate + CoA + NAD+ <=> Glutaryl-CoA + CO2 + NADH + H+ (R01933, EC 1.2.1.-). Catalysed by dihydrolipoyl dehydrogenase: Varpa_3727, Varpa_3717; 2-oxoglutarate dehydrogenase E2 component (dihydrolipoamide succinyltransferase): Varpa_3718.
Glutaryl-CoA => Crotonoyl-CoA. Glutaryl-CoA + Electron-transferring flavoprotein <=> Crotonoyl-CoA + Reduced electron-transferring flavoprotein + CO2 (R02488, EC 1.3.8.6). Catalysed by glutaryl-CoA dehydrogenase: Varpa_0130.
Crotonoyl-CoA => (S)-3-Hydroxybutanoyl-CoA. (S)-3-Hydroxybutanoyl-CoA <=> Crotonoyl-CoA + H2O (R03026, EC 4.2.1.17). Catalysed by enoyl-CoA hydratase: Varpa_5252.
Acetoacetyl-CoA => Acetyl-CoA. 2 Acetyl-CoA <=> CoA + Acetoacetyl-CoA (R00238, EC 2.3.1.9). Catalysed by acetyl-CoA C-acetyltransferase: Varpa_0733, Varpa_0879, Varpa_2110, Varpa_3184, Varpa_5266, Varpa_5373, Varpa_3867.
5-Hydroxy-N-formylkynurenine => 5-Hydroxykynurenine. 5-Hydroxy-N-formylkynurenine + H2O <=> 5-Hydroxykynurenine + Formate (R04911, EC 3.5.1.9). Catalysed by arylformamidase: Varpa_1674; arylformamidase: Varpa_1604.
5-Hydroxyindoleacetaldehyde => 5-Hydroxyindoleacetate. 5-Hydroxyindoleacetaldehyde + NAD+ + H2O <=> 5-Hydroxyindoleacetate + H+ + NADH (R04903, EC 1.2.1.3). Catalysed by aldehyde dehydrogenase (NAD+): Varpa_2524, Varpa_1084, Varpa_4339, Varpa_0617.
Melatonin => 6-Hydroxymelatonin. Melatonin + [Reduced NADPH---hemoprotein reductase] + Oxygen <=> 6-Hydroxymelatonin + [Oxidized NADPH---hemoprotein reductase] + H2O (R03629, EC 1.14.14.1). Catalysed by cytochrome P450 / NADPH-cytochrome P450 reductase: Varpa_5460.
